vl2_transposed_filled_constrained (YahyaFarooqi/AntiGEM): genome-scale metabolic model of Bacillus subtilis subsp. subtilis str. 168
File vl2_transposed_filled_constrained.xml in the GitHub repository YahyaFarooqi/AntiGEM.

The model has 345 reactions, 353 metabolites and 350 genes. Metabolites by compartment: cytosol 332, extracellular space 21.
The model file names no subsystems; reactions are grouped by the subsystem or pathway that their identifiers have in BiGG, VMH, KEGG or MetaCyc, so a group may be only a fragment of its pathway.

Subsystems (reactions, genes):
- Lipids: 28, 21
- Nucleotide Salvage Pathway: 26, 25
- Cofactor and Prosthetic Group Biosynthesis: 24, 24
- Membrane Lipid Metabolism: 17, 10
- Cell Envelope Biosynthesis: 17, 18
- Exchange and demand reactions: 16, 0
- Purine and Pyrimidine Biosynthesis: 16, 15
- Valine, leucine, and isoleucine metabolism: 15, 14
- Tyrosine, Tryptophan, and Phenylalanine Metabolism: 12, 13
- Transport: 10, 15
- Glycolysis / Gluconeogenesis: 10, 14
- Arginine and proline metabolism: 10, 15
- Transport, extracellular: 9, 6
- Amino acids and related molecules: 9, 10
- Threonine and Lysine Metabolism: 9, 11
- Cell wall: 9, 13
- Folate Metabolism: 8, 10
- Citric Acid Cycle: 7, 12
- Methionine Metabolism: 7, 6
- Fatty acid synthesis: 7, 9
- Histidine metabolism: 6, 6
- Fatty Acid Degradation: 5, 9
- Alternate Carbon Metabolism: 5, 4
- Pentose phosphate pathway: 5, 4
- Alanine and Aspartate Metabolism: 4, 6
- Glycine and Serine Metabolism: 4, 4
- Nucleotides and nucleic acids: 4, 6
- Membrane bioenergetics: 3, 10
- Valine, leucine and isoleucine degradation: 3, 4
- Pyruvate metabolism: 2, 2
- Coenzymes and prosthetic groups: 2, 2
- Biomass and maintenance functions: 2, 0
- Oxidative Phosphorylation: 2, 12
- Nucleotide Metabolism: 2, 2
- Purine metabolism: 2, 2
- Terpenoid backbone biosynthesis: 2, 0
- Teichoic acid biosynthesis: 2, 3
- Glutamate metabolism: 2, 3
- Glyoxylate and dicarboxylate metabolism: 2, 4
- Anaplerotic Reactions: 2, 2
- Ubiquinone and other terpenoid-quinone biosynthesis: 1, 1
- Methane metabolism: 1, 4
- Fructose and mannose metabolism: 1, 2
- Carbohydrate Metabolism: 1, 1
- Sulfur metabolism: 1, 1
- Alternate Carbon, Butanediol Metabolism: 1, 7
- Purine metabolism (De novo): 1, 2
- Glycerolipid metabolism: 1, 2
- ROS Detoxification: 1, 3
- Cholesterol metabolism: 1, 0
- Folate biosynthesis: 1, 1
- Butanoate metabolism: 1, 0
- Glycerophospholipid metabolism: 1, 1
- Pyrimidine metabolism: 1, 1
- Nucleotides: 1, 1
- Carbohydrates and related molecules: 1, 3
- Phosphate and sulfur: 1, 2
- Aminosugars metabolism: 1, 2

Biomass reaction B subtilis biomass  demand: 0.000367 10-Formyltetrahydrofolate + 0.266902 L-Alanine + 0.00467 AMP + 0.193021 L-Arginine + 0.147987 L-Asparagine + 0.148014 L-Aspartate + 105.053 ATP + 0.003205 Calcium + 5e-06 Cardiolipin B subtilis + 0.000251 CDP + 0.001042 CMP + 0.038902 CTP + 0.05699 L-Cysteine + 0.00011 Diglucosyl 1 2 diacylglycerol + 0.022982 DATP + 0.01738 DCTP + 0.017398 DGTP + 0.022899 DTTP + 0.00345 Iron (Fe3+) + 0.00018 GDP + 0.260335 L-Glutamine + 0.260378 L-Glutamate + 0.408288 Glycine + 0.000503 GMP + 0.003624 Glycerol teichoic acid n45 unlinked unsubstituted + 0.002347 Glycerol teichoic acid n45 unlinked D ala substituted + 0.001819 Glycerol teichoic acid n45 unlinked glucose substituted + 0.062667 GTP + 105 H2O + 0.081739 L-Histidine + 0.269905 L-Isoleucine + 0.706312 Potassium + 0.346445 L-Leucine + 7e-06 Lipoteichoic acid n24 linked glucose substituted + 6e-06 Lipoteichoic acid n24 linked N acetyl D glucosamine + 1.8e-05 Lipoteichoic acid n24 linked D alanine substituted + 1.5e-05 Lipoteichoic acid n24 linked unsubstituted + 0.323093 L-Lysine + 2.2e-05 Lysylphophatidylglycerol + 8.6e-05 Monoglucosyl 1 2 diacylglycerol + 0.113326 L-Methionine + 0.101714 Magnesium + 0.000266 Menaquinol 7 + 0.016164 Nicotinamide adenine dinucleotide + 0.000934 Nicotinamide adenine dinucleotide phosphate + 0.000216 Nicotinamide adenine dinucleotide phosphate - reduced + 0.101817 Peptidoglycan subunit of Bacillus subtilis + 0.000176 Phosphatidylglycerol B subtils + 0.175939 L-Phenylalanine + 0.000918 Diphosphate + 0.160642 L-Proline + 0.00056 Phosphatidylethanolamine B subtilis + 0.216213 L-Serine + 6.6e-05 Triglucosyl 1 2 diacylglycerol + 0.003112 Minor teichoic acid acetylgalactosamine glucose phosphate n30 + 0.186317 L-Threonine + 0.054336 L-Tryptophan + 0.110824 L-Tyrosine + 0.041501 UTP + 0.306734 L-Valine => 104.997 ADP + 105 H+ + 104.986 Phosphate